Pathway: Taurine and hypotaurine metabolism - Cupriavidus sp. KK10
KEGG pathway cuk00430
Organism: Cupriavidus sp. KK10 (Prokaryotes > Bacteria > Betaproteobacteria > Cupriavidus)
Projected from a reference pathway through KEGG orthologs, so not all of it need apply to this organism.
Class: Metabolism > Metabolism of other amino acids

Phosphate acetyltransferase-acetate kinase pathway, acetyl-CoA => acetate (module M00579, complete in this genome)
Step 1: Acetyl-CoA <=> Acetyl phosphate. Acetyl-CoA + Orthophosphate <=> CoA + Acetyl phosphate (R00230, EC 2.3.1.8). Catalysed by phosphate acetyltransferase: KB879_03540, pta (KB879_14395), KB879_36975, KB879_34035.
Step 2: Acetyl phosphate <=> Acetate. ATP + Acetate <=> ADP + Acetyl phosphate (R00315, EC 2.7.2.1). Catalysed by acetate kinase: KB879_03535, KB879_36980.

Further reactions
* L-Cysteate => Taurine. L-Cysteate <=> Taurine + CO2 (R01682, EC 4.1.1.15). Catalysed by glutamate decarboxylase: panP (KB879_21400).
* Sulfoacetaldehyde => Acetyl phosphate + Sulfite. Sulfoacetaldehyde + Orthophosphate <=> Acetyl phosphate + Sulfite (R05651, EC 2.3.3.15). Catalysed by sulfoacetaldehyde acetyltransferase: xsc (KB879_14390).
* Sulfoacetate => Sulfoacetyl-CoA. Sulfoacetate + CoA + ATP <=> Sulfoacetyl-CoA + AMP + Diphosphate (R13030, EC 6.2.1.-). Catalysed by sulfoacetate-CoA ligase: KB879_25675.
* Sulfoacetyl-CoA => Sulfoacetaldehyde. Sulfoacetaldehyde + CoA + NADP+ <=> Sulfoacetyl-CoA + NADPH + H+ (R09557, EC 1.2.1.81). Catalysed by sulfoacetaldehyde dehydrogenase: KB879_25670.
* L-Glutamate => 2-Oxoglutarate. L-Glutamate + NAD+ + H2O <=> 2-Oxoglutarate + Ammonia + NADH + H+ (R00243, EC 1.4.1.2). Catalysed by glutamate dehydrogenase: KB879_06990.
* Taurine => Sulfoacetaldehyde. Taurine + H2O + 2 Ferricytochrome c <=> Sulfoacetaldehyde + Ammonia + 2 Ferrocytochrome c + 2 H+ (R01685, EC 1.4.2.-). Catalysed by taurine dehydrogenase small subunit: KB879_14500; taurine dehydrogenase large subunit: KB879_14505.
* Taurine => 5-L-Glutamyl-taurine. (5-L-Glutamyl)-peptide + Taurine <=> Peptide + 5-L-Glutamyl-taurine (R01687, EC 2.3.2.2). Catalysed by gamma-glutamyltranspeptidase / glutathione hydrolase: ggt (KB879_25800), ggt (KB879_05460), KB879_09710, KB879_11445, ggt (KB879_11555), KB879_15315.
* L-Alanine <=> Pyruvate. L-Alanine + NAD+ + H2O <=> Pyruvate + Ammonia + NADH + H+ (R00396, EC 1.4.1.1). Catalysed by alanine dehydrogenase: ald (KB879_37785).
* 3-Sulfino-L-alanine => Hypotaurine. 3-Sulfino-L-alanine <=> Hypotaurine + CO2 (R02466, EC 4.1.1.15). Catalysed by glutamate decarboxylase: panP.

Modules complete in this genome
* Phosphate acetyltransferase-acetate kinase pathway, acetyl-CoA => acetate (M00579)
